# De Novo Triacylglycerol Biosynthesis TG(14:1(9Z)/18:1(9Z)/20:1(11Z)) (SMP0020843, PW021718)

Organism: Homo sapiens
Category: Metabolic

## Reactions and transport
1. NADH + Dihydroxyacetone phosphate + Hydrogen Ion => NAD + Glycerol 3-phosphate; catalyst: Glycerol-3-phosphate dehydrogenase [NAD(+)], cytoplasmic (GPD1)
2. Myristoleoyl-CoA + Glycerol 3-phosphate => Coenzyme A + LPA(14:1(9Z)/0:0); catalyst: Glycerol-3-phosphate acyltransferase 1, mitochondrial (GPAM)
3. Oleoyl-CoA + LPA(14:1(9Z)/0:0) => Coenzyme A + PA(14:1(9Z)/18:1(9Z)); catalyst: 1-acyl-sn-glycerol-3-phosphate acyltransferase alpha (AGPAT1)
4. Water + PA(14:1(9Z)/18:1(9Z)) => DG(14:1(9Z)/18:1(9Z)/0:0) + Phosphate; catalyst: Phosphatidate phosphatase LPIN1 (LPIN1)
5. Gondoyl-CoA + DG(14:1(9Z)/18:1(9Z)/0:0) => Coenzyme A + TG(14:1(9Z)/18:1(9Z)/20:1(11Z)); catalyst: Diacylglycerol O-acyltransferase 1 (DGAT1)

## Linked pathways
Glycolysis via Dihydroxyacetone phosphate

## Proteins
Glycerol-3-phosphate acyltransferase 1, mitochondrial (GPAM, Q9HCL2); Glycerol-3-phosphate dehydrogenase [NAD(+)], cytoplasmic (GPD1, P21695); 1-acyl-sn-glycerol-3-phosphate acyltransferase alpha (AGPAT1, Q99943); Diacylglycerol O-acyltransferase 1 (DGAT1, O75907); Phosphatidate phosphatase LPIN1 (LPIN1, Q14693)

## Metabolites
Coenzyme A; DG(14:1(9Z)/18:1(9Z)/0:0); Dihydroxyacetone phosphate; Glycerol 3-phosphate; Gondoyl-CoA; Hydrogen Ion; LPA(14:1(9Z)/0:0); Myristoleoyl-CoA; NAD; NADH; Oleoyl-CoA; PA(14:1(9Z)/18:1(9Z)); Phosphate; TG(14:1(9Z)/18:1(9Z)/20:1(11Z)); Water

## Summary
A triglyceride (TG, triacylglycerol, TAG, or triacylglyceride) is an ester derived from glycerol and three fatty acids. Triglycerides are the main constituents of body fat in humans and other animals, as well as vegetable fat. They are also present in the blood to enable the bidirectional transference of adipose fat and blood glucose from the liver, and are a major component of human skin oils. (Wikipedia) De novo biosynthesis of triglycerides is also known as the phosphatidic acid pathway, and it is mainly associated with the liver and adipose tissue. All membrane-localized enzymes are coloured dark green in the image. First, dihydroxyacetone phosphate (or glycerone phosphate) from glycolysis is used by the cytosolic enzyme glycerol-3-phosphate dehydrogenase [NAD(+)] to synthesize sn-glycerol 3-phosphate. Second, the mitochondrial outer membrane enzyme glycerol-3-phosphate acyltransferase esterifies an acyl-group to the sn-1 position of sn-glycerol 3-phosphate to form 1-acyl-sn-glycerol 3-phosphate (lysophosphatidic acid or LPA). The next three steps are localized to the endoplasmic reticulum membrane. The enzyme 1-acyl-sn-glycerol-3-phosphate acyltransferase converts LPA into phosphatidic acid (1,2-diacyl-sn-glycerol 3-phosphate) by esterifying an acyl-group to the sn-2 position of the glycerol backbone. Next, magnesium-dependent phosphatidate phosphatase catalyzes the conversion of phosphatidic acid into diacylglycerol. Last, the enzyme diacylglycerol O-acyltransferase synthesizes triacylglycerol from diacylglycerol and a fatty acyl-CoA.

## References
PMID 18238778, PMID 21873652, PMID 16214399, PMID 8944226, PMID 24549054, PMID 7772607, PMID 14702039, PMID 17974005